One subsystem of AGORA2 Escherichia coli P0304777 15, a genome-scale metabolic model of Escherichia coli P0304777 15, version 2.01: 25 reactions and 35 genes.

reaction | equation | compartment | EC | gene rule | PMID
aconitase (half-reaction A, Citrate hydro-lyase) | Citrate <=> cis-Aconitate + H2O | cytosol | 4.2.1.3 | ECP030477715_RS02365 or (ECP030477715_RS09350 and ECP030477715_RS09350) | -
aconitase (half-reaction B, Isocitrate hydro-lyase) | cis-Aconitate + H2O <=> Isocitrate | cytosol | 4.2.1.3 | ECP030477715_RS02365 or (ECP030477715_RS09350 and ECP030477715_RS09350) | -
isocitrate dehydrogenase NAD irreversible | Isocitrate + NAD+ => 2-Oxoglutarate + CO2 + NADH | cytosol | - | - | -
2-oxoglutarate dehydrogenase | 2-Oxoglutarate + H+ + Thiamine diphosphate => 3-Carboxy-1-hydroxypropyl-ThPP + CO2 | cytosol | 1.2.4.2 | 1116176.3.1108_11.peg or 1116176.3.1109_12.peg or 1116176.3.449_13.peg | -
3-Carboxy-1-hydroxypropyl-ThPP:lipoamide | 3-Carboxy-1-hydroxypropyl-ThPP + lipoamide <=> S-Succinyldihydrolipoamide + Thiamine diphosphate | cytosol | 1.2.4.2 | 1116176.3.1108_11.peg or 1116176.3.1109_12.peg or 1116176.3.449_13.peg | -
Isocitrate Dehydrogenase (NADP) | Isocitrate + NADP+ => 2-Oxoglutarate + CO2 + NADPH | cytosol | 1.1.1.42 | 1116176.3.1613_7.peg | -
Isocitrate lyase | Isocitrate => glyoxylate + Succinate | cytosol | 4.1.3.1 | 1116176.3.4637_41.peg | -
succinate dehydrogenase | FAD + Succinate => FADH2 + Fumarate | cytosol | - | - | -
fumarate reductase | Fumarate + Menaquinol 8 => Menaquinone 8 + Succinate | cytosol | 1.3.99.1 | 1116176.3.1105_22.peg or 1116176.3.4799_26.peg or 1116176.3.4800_24.peg | -
Malate dehydrogenase (menaquinone 8 as acceptor) | L-malate + Menaquinone 8 => Menaquinol 8 + Oxaloacetate | cytosol | 1.1.5.4 | 1116176.3.2696_40.peg | -
Malate Dehydrogenase | L-malate + NAD+ <=> H+ + NADH + Oxaloacetate | cytosol | 1.1.1.299, 1.1.1.37 | 1116176.3.1261_38.peg or 1116176.3.3822_38.peg | -
Oxaloacetate synthase, reversible | Citrate + CoA + H+ <=> Acetyl-CoA + H2O + Oxaloacetate | cytosol | 2.3.3.1, 2.3.3.3, 4.1.3.7 | 1116176.3.1101.peg | -
phosphoenolpyruvate carboxykinase | ATP + Oxaloacetate => ADP + CO2 + Phosphoenolpyruvate | cytosol | 4.1.1.49 | - | -
succinate dehydrogenase (irreversible) (menaquinone8) | Menaquinone 8 + Succinate => Fumarate + Menaquinol 8 | cytosol | - | 1116176.3.1103_29.peg or 1116176.3.1104_33.peg or 1116176.3.4849_27.peg | -
fumarate reductase | 2-Demethylmenaquinol 8 + Fumarate => 2-Demethylmenaquinone 8 + Succinate | cytosol | 1.3.99.1 | 1116176.3.1105_22.peg or 1116176.3.4799_26.peg or 1116176.3.4800_24.peg | -
succinate dehydrogenase (irreversible) | Ubiquinone-8 + Succinate => Fumarate + Ubiquinol-8 | cytosol | 1.3.5.2 | 1116176.3.1103_29.peg or 1116176.3.1104_33.peg or 1116176.3.4849_27.peg | -
fumarate reductase | Fumarate + Ubiquinol-8 => Ubiquinone-8 + Succinate | cytosol | 1.3.99.1 | - | -
succinyl-CoA synthetase (ADP-forming) | ATP + CoA + Succinate <=> ADP + phosphate + Succinyl-CoA | cytosol | 6.2.1.5 | 1116176.3.1110_21.peg or 1116176.3.1111_20.peg | -
succinyl-CoA:enzyme N6-(dihydrolipoyl)lysine S-succinyltransferase, irreversible | dihydrolipoamide + Succinyl-CoA => S-Succinyldihydrolipoamide + CoA | cytosol | - | 1116176.3.1108_11.peg or 1116176.3.1109_12.peg or 1116176.3.449_13.peg | -
Fumarase | Fumarate + H2O <=> L-malate | cytosol | 4.2.1.2 | 1116176.3.2086_36.peg or 1116176.3.2087_34.peg or 1116176.3.4765_34.peg or 1116176.3.4783_36.peg | -
(S)-Malate:FAD oxidoreductase, irreversible | FAD + L-malate => FADH2 + Oxaloacetate | cytosol | - | ECP030477715_RS13825 | -
Malate dehydrogenase (ubiquinone 8 as acceptor) | L-malate + Ubiquinone-8 => Oxaloacetate + Ubiquinol-8 | cytosol | 1.1.5.4 | 1116176.3.2696_40.peg | -
malic enzyme (NAD) | L-malate + NAD+ => CO2 + NADH + Pyruvate | cytosol | 1.1.1.38 | ECP030477715_RS04710 | -
Citrate Lyase | Citrate => Acetate + Oxaloacetate | cytosol | 4.1.3.6 | ECP030477715_RS05085 or ECP030477715_RS05080 or ECP030477715_RS05090 | -
succinate dehyrdogenase | FADH2 + Ubiquinone-8 <=> FAD + Ubiquinol-8 | cytosol | 1.3.99.1 | ((ECP030477715_RS05585 or ECP030477715_RS24685 or ECP030477715_RS24425) and (ECP030477715_RS05590 or ECP030477715_RS24420)) or ECP030477715_RS05575 or ECP030477715_RS05580 | -

Genes: 1116176.3.1108_11.peg, 1116176.3.1109_12.peg, 1116176.3.449_13.peg, ECP030477715_RS02365, ECP030477715_RS09350, ECP030477715_RS05085, ECP030477715_RS05080, ECP030477715_RS05090, 1116176.3.1105_22.peg, 1116176.3.4799_26.peg, 1116176.3.4800_24.peg, 1116176.3.2086_36.peg, 1116176.3.2087_34.peg, 1116176.3.4765_34.peg, 1116176.3.4783_36.peg, 1116176.3.1613_7.peg, 1116176.3.4637_41.peg, ECP030477715_RS13825, 1116176.3.1261_38.peg, 1116176.3.3822_38.peg, 1116176.3.2696_40.peg, ECP030477715_RS04710, 1116176.3.1101.peg, ECP030477715_RS05585, ECP030477715_RS24685, ECP030477715_RS24425, ECP030477715_RS05590, ECP030477715_RS24420, ECP030477715_RS05575, ECP030477715_RS05580, 1116176.3.1103_29.peg, 1116176.3.1104_33.peg, 1116176.3.4849_27.peg, 1116176.3.1110_21.peg, 1116176.3.1111_20.peg

Subsystem: Citric acid cycle